TBE6-bin-02_model_KBase_model (celawson87/reverseEcology): Anthocyanin biosynthesis
Organism: an organism or community that the file does not name
6 reactions and 1 gene.
The model file names no subsystems; reactions are grouped by the subsystem or pathway that their identifiers have in BiGG, VMH, KEGG or MetaCyc, so a group may be only a fragment of its pathway.

- 4-Coumaroyl-CoA + Pelargonin <-> CoA + Pelargonidin 3-O-beta-D-glucoside 5-O-(6-coumaroyl-beta-D-glucoside) in the cytosol_0. hydroxycinnamoyl CoA anthocyanidin 3 5 diglucoside 5 O glucoside 6 O hydroxycinnamoyltransferase (EC 2.3.1.153), encoded by TBE6-bin-02.genome.CDS.5786.
- Caffeoyl-CoA + Cyanin <-> CoA + Cyanidin 3-glucoside 5-caffeoylglucoside in the cytosol_0. hydroxycinnamoyl CoA anthocyanidin 3 5 diglucoside 5 O glucoside 6 O hydroxycinnamoyltransferase (EC 2.3.1.153), encoded by TBE6-bin-02.genome.CDS.5786.
- Caffeoyl-CoA + Delphin <-> CoA + Delphinidin 3-glucoside 5-caffoyl-glucoside in the cytosol_0. hydroxycinnamoyl CoA anthocyanidin 3 5 diglucoside 5 O glucoside 6 O hydroxycinnamoyltransferase (EC 2.3.1.153), encoded by TBE6-bin-02.genome.CDS.5786.
- 4-Coumaroyl-CoA + Delphin <-> CoA + Delphinidin 3-O-beta-D-glucoside 5-O-(6-coumaroyl-beta-D-glucoside) in the cytosol_0. hydroxycinnamoyl CoA anthocyanidin 3 5 diglucoside 5 O glucoside 6 O hydroxycinnamoyltransferase (EC 2.3.1.153), encoded by TBE6-bin-02.genome.CDS.5786.
- Caffeoyl-CoA + Pelargonin <-> CoA + Pelargonidin 3-glucoside 5-caffeoylglucoside in the cytosol_0. hydroxycinnamoyl CoA anthocyanidin 3 5 diglucoside 5 O glucoside 6 O hydroxycinnamoyltransferase (EC 2.3.1.153), encoded by TBE6-bin-02.genome.CDS.5786.
- 4-Coumaroyl-CoA + Cyanin <-> CoA + Cyanidin 3-O-beta-D-glucoside 5-O-(6-coumaroyl-beta-D-glucoside) in the cytosol_0. hydroxycinnamoyl CoA anthocyanidin 3 5 diglucoside 5 O glucoside 6 O hydroxycinnamoyltransferase (EC 2.3.1.153), encoded by TBE6-bin-02.genome.CDS.5786.